One subsystem of Genome-scale model of Yarrowia lipolytica W29 (yhong075-sketch/iyali26_gem), a genome-scale metabolic model of Yarrowia lipolytica: 26 reactions and 19 genes.

reaction | equation | compartment | EC | gene rule | PMID
2-deoxy-D-arabino-heptulosonate 7-phosphate synthetase | H2O + D-erythrose 4-phosphate + phosphoenolpyruvate → 7-phospho-2-dehydro-3-deoxy-D-arabino-heptonic acid + phosphate + 3 H+_p+1 | mitochondria | 2.5.1.54 | YALI1_B26153g or YALI1_C09308g | - Closed in the default model.
3-deoxy-D-arabino-heptulosonate 7-phosphate synthetase | H2O + D-erythrose 4-phosphate + phosphoenolpyruvate → phosphate + 7-phospho-2-dehydro-3-deoxy-D-arabino-heptonic acid + 3 H+_p+1 | cytoplasm | 2.5.1.54 | YALI1_B26153g or YALI1_B29243g or YALI1_C09308g | -
3-dehydroquinate synthase | 7-phospho-2-dehydro-3-deoxy-D-arabino-heptonic acid + 3 H+_p+1 → phosphate + 3-dehydroquinate | cytoplasm | 4.2.3.4 | COBRAProtein41 | -
3-dehydroquinate dehydratase | 3-dehydroquinate → H2O + 3-dehydroshikimate | cytoplasm | 4.2.1.10, 1.1.1.25, 2.5.1.19, 2.7.1.71, 4.2.3.4 | COBRAProtein41 | -
shikimate dehydrogenase | H+_p+1 + NADPH + 3-dehydroshikimate → NADP(+)_C21H28N7O17P3 + shikimate | cytoplasm | 1.1.1.25 | COBRAProtein41 | -
prephenate dehydrogenase (NADP) | NADP(+)_C21H28N7O17P3 + prephenate → NADPH + carbon dioxide + 3-(4-hydroxyphenyl)pyruvate + H+_p+1 | cytoplasm | 1.3.1.13, 1.3.1.78 | YALI1_F23441g | -
anthranilate phosphoribosyltransferase | PRPP + anthranilate + 2 H+_p+1 → diphosphate + N-(5-phospho-beta-D-ribosyl)anthranilate | cytoplasm | 2.4.2.18 | YALI1_D35787g | -
phosphoribosylanthranilate isomerase | N-(5-phospho-beta-D-ribosyl)anthranilate + 3 H+_p+1 → 1-(2-carboxyphenylamino)-1-deoxy-D-ribulose 5-phosphate | cytoplasm | 5.3.1.24 | YALI1_B10130g | -
indole-3-glycerol-phosphate synthase | 1-(2-carboxyphenylamino)-1-deoxy-D-ribulose 5-phosphate → 2 H+_p+1 + H2O + carbon dioxide + 1-C-(indol-3-yl)glycerol 3-phosphate | cytoplasm | 4.1.1.48, 4.1.3.27 | YALI1_D13963g | -
chorismate synthase | 5-O-(1-carboxyvinyl)-3-phosphoshikimic acid + 4 H+_p+1 → phosphate + chorismate | cytoplasm | 4.2.3.5 | YALI1_D22237g | -
anthranilate synthase | chorismate + L-glutamine → pyruvate + L-glutamate + anthranilate | cytoplasm | 4.1.3.27, 4.1.1.48 | YALI1_E17754g and YALI1_D13963g | -
phenylalanine transaminase | pyruvate + L-phenylalanine ⇌ L-alanine + keto-phenylpyruvate + H+_p+1 | cytoplasm | 2.6.1.1, 2.6.1.5, 2.6.1.57, 2.6.1.9 | YALI1_C06681g | -
phenylalanine transaminase | 2-oxoglutarate + L-phenylalanine ⇌ L-glutamate + keto-phenylpyruvate + H+_p+1 | cytoplasm | 2.6.1.5, 2.6.1.57 | YALI1_E24922g | -
fumarylacetoacetase | H2O + 4-fumaryl-acetoacetate + H+_p+1 → fumarate + acetoacetate | cytoplasm | 3.7.1.2 | COBRAProtein978 | -
tyrosine transaminase | L-glutamate + 3-(4-hydroxyphenyl)pyruvate ⇌ 2-oxoglutarate + L-tyrosine | cytoplasm | 2.6.1.5, 2.6.1.57 | YALI1_E24922g | -
tyrosine transaminase | L-alanine + 3-(4-hydroxyphenyl)pyruvate ⇌ pyruvate + L-tyrosine | cytoplasm | 2.6.1.12, 2.6.1.58 | YALI1_C06681g | -
tryptophan transaminase | L-tryptophan + keto-phenylpyruvate → L-phenylalanine + indole-3-pyruvate | cytoplasm | 2.6.1.27 | YALI1_C06681g | -
chorismate mutase | chorismate → prephenate | cytoplasm | 5.4.99.5 | YALI1_E20751g | -
prephenate dehydratase | prephenate → H+_p+1 + H2O + carbon dioxide + keto-phenylpyruvate | cytoplasm | 4.2.1.51 | YALI1_B22549g | -
tryptophan synthase (indoleglycerol phosphate) | L-serine + 1-C-(indol-3-yl)glycerol 3-phosphate → H2O + glyceraldehyde 3-phosphate + L-tryptophan | cytoplasm | 4.2.1.20 | YALI1_F32232g | -
4-hydroxyphenylpyruvate dioxygenase | oxygen + 3-(4-hydroxyphenyl)pyruvate → carbon dioxide + homogentisate + H+_p+1 | cytoplasm | 1.13.11.27 | COBRAProtein977 | -
homogentisate 1,2-dioxygenase | oxygen + homogentisate → H+_p+1 + 4-maleyl-acetoacetate | cytoplasm | 1.13.11.5 | - | -
maleylacetoacetate isomerase | 4-maleyl-acetoacetate ⇌ 4-fumaryl-acetoacetate | cytoplasm | 5.2.1.2 | - | -
shikimate kinase | ATP + shikimate → 3 H+_p+1 + 3-phosphoshikimic acid + ADP | cytoplasm | 2.7.1.71 | COBRAProtein41 | -
3-phosphoshikimate 1-carboxyvinyltransferase | phosphoenolpyruvate + 3-phosphoshikimic acid → phosphate + 5-O-(1-carboxyvinyl)-3-phosphoshikimic acid + H+_p+1 | cytoplasm | 2.5.1.19 | COBRAProtein41 | -
tyrosine transaminase | L-glutamate + 3-(4-hydroxyphenyl)pyruvate → 2-oxoglutarate + L-tyrosine | peroxisome | 2.6.1.5, 2.6.1.1 | YALI1_B03198g or YALI1_F36966g | -

Genes: YALI1_B26153g, YALI1_C09308g, COBRAProtein41, YALI1_B29243g, YALI1_D35787g, YALI1_E17754g, YALI1_D13963g, YALI1_E20751g, YALI1_D22237g, YALI1_E24922g, YALI1_B10130g, YALI1_B22549g, YALI1_F23441g, YALI1_F32232g, YALI1_B03198g, YALI1_F36966g, YALI1_C06681g, COBRAProtein977, COBRAProtein978

Subsystem: Phenylalanine, tyrosine and tryptophan biosynthesis